One subsystem of Path2Models BMID000000142480, a genome-scale metabolic model of Ruminococcus bromii L2-63: 2 reactions and 2 genes.
The model assigns no subsystems; reactions are grouped by the KEGG pathway of their KEGG reaction, so a group may be only a fragment of its pathway. Arrows are two-way because the pipeline did not curate directions.

- H(+) + NADH(2-) + acetyl-CoA(4-) <-> CoA + acetaldehyde + NAD(+) in the intracellular. acetaldehyde:NAD+ oxidoreductase (CoA-acetylating) (EC 1.2.1.10), encoded by RBR_03880.
- pyruvate + acetaldehyde <-> 4-hydroxy-2-oxopentanoate in the intracellular. 4-hydroxy-2-oxopentanoate pyruvate-lyase (acetaldehyde-forming) (EC 4.1.3.39), encoded by RBR_04690.

Genes: RBR_04690, RBR_03880

Subsystem: Dioxin degradation